Galactose metabolism in [Mycoplasma] sp. CAG:776 (metagenomic species pangenome msp_1221)
Subsystem of Gut microbiome atlas model msp_1221, a genome-scale metabolic model of [Mycoplasma] sp. CAG:776 (metagenomic species pangenome msp_1221). It holds 6 reactions.
The model file names no subsystems; reactions are grouped by the subsystem or pathway that their identifiers have in BiGG, VMH, KEGG or MetaCyc, so a group may be only a fragment of its pathway.

1. UDPglucose 4-epimerase, EC 5.1.3.2
   UDP-glucose <-> UDP-galactose  (cytosol)

2. alpha-D-Glucoside glucohydrolase, EC 3.2.1.20, 3.2.1.26, 3.2.1.48
   H2O + Sucrose -> D-Glucose + D-Fructose  (cytosol)

3. ATP:D-tagatose-6-phosphate 1-phosphotransferase, EC 2.7.1.11, 2.7.1.144, 2.7.1.145, 2.7.1.56
   ATP + D-Tagatose 6-phosphate -> ADP + D-Tagatose 1,6-biphosphate  (cytosol)

4. ITP:D-Tagatose 6-phosphate 1-phosphotransferase, EC 2.7.1.11
   ITP + D-Tagatose 6-phosphate <-> IDP + D-Tagatose 1,6-biphosphate  (cytosol)

5. CTP:D-Tagatose 6-phosphate 1-phosphotransferase, EC 2.7.1.11
   CTP + D-Tagatose 6-phosphate -> CDP + D-Tagatose 1,6-biphosphate  (cytosol)

6. UTP:D-Tagatose 6-phosphate 1-phosphotransferase, EC 2.7.1.11
   UTP + D-Tagatose 6-phosphate -> UDP + D-Tagatose 1,6-biphosphate  (cytosol)